AGORA2 Bacillus cereus K 5975c: Heme synthesis
Organism: Bacillus cereus K 5975c
10 reactions and 16 genes.

1. glutamate-1-semialdehyde aminotransferase, EC 5.4.3.8
   L-Glutamate 1-semialdehyde <=> 5-Amino-4-oxopentanoate  (cytosol)
   Genes: IGY_RS05420 or IGY_RS25015

2. Porphobilinogen Synthase, EC 4.2.1.24
   2 5-Amino-4-oxopentanoate => 2 H2O + H+ + Porphobilinogen  (cytosol)
   Genes: IGY_RS05415

3. Hydroxymethylbilane Synthase, EC 2.5.1.61, 4.3.1.8
   H2O + 4 Porphobilinogen => Hydroxymethylbilane + 4 Ammonium  (cytosol)
   Genes: IGY_RS05405

4. Uroporphyrinogen-Iii Synthase, EC 4.2.1.75
   Hydroxymethylbilane => H2O + Uroporphyrinogen III  (cytosol)
   Genes: (WP_000992324.1 or IGY_RS17335 or IGY_RS05410) or (WP_000598120.1 or IGY_RS16575)

5. Uroporphyrinogen Decarboxylase (Uroporphyrinogen Iii), EC 4.1.1.37
   4 H+ + Uroporphyrinogen III => 4 CO2 + Coproporphyrinogen III  (cytosol)
   Genes: IGY_RS22115

6. Coproporphyrinogen Oxidase (O2 Required), EC 1.3.3.3
   Coproporphyrinogen III + 2 H+ + O2 => 2 CO2 + 2 H2O + Protoporphyrinogen IX  (cytosol)
   Genes: IGY_RS06130

7. protoporphyrin hydrolase, EC 1.3.3.4
   3 O2 + 2 Protoporphyrinogen IX => 6 H2O + 2 Protoporphyrin  (cytosol)
   Genes: IGY_RS16290 or IGY_RS22105

8. Ferrochelatase, Cytosol
   Fe2+ + Protoporphyrin => 2 H+ + Protoheme  (cytosol)
   Genes: IGY_RS21785 or IGY_RS22110

9. Heme O synthase, EC 2.5.1.-
   Farnesyl diphosphate + H2O + Protoheme => Heme O + Diphosphate  (cytosol)
   Genes: IGY_RS07970

10. uroporphyrinogen decarboxylase (uroporphyrinogen I), EC 4.1.1.37
   UroporphyrinogenI + 4 H+ => 4 CO2 + Coproporphyrinogen I  (cytosol)
   Genes: IGY_RS22115

Genes: IGY_RS06130, IGY_RS21785, IGY_RS22110, IGY_RS05420, IGY_RS25015, IGY_RS07970, IGY_RS05405, IGY_RS05415, IGY_RS16290, IGY_RS22105, WP_000992324.1, IGY_RS17335, IGY_RS05410, WP_000598120.1, IGY_RS16575, IGY_RS22115